Murein Recycling in an organism or community that the file does not name
Subsystem of SRR9274678.asm1 (Gibbons-Lab/2021_microbiome_course_data), a genome-scale metabolic model of an organism or community that the file does not name. It holds 26 reactions and 11 genes.
The model file names no subsystems; reactions are grouped by the subsystem or pathway that their identifiers have in BiGG, VMH, KEGG or MetaCyc, so a group may be only a fragment of its pathway.

- D-Alanyl-D-alanine + H2O => 2 D-Alanine in the cytosol. D-alanine-D-alanine dipeptidase (EC 3.4.13.22), encoded by k141_34_38.
- L-alanine-L-glutamate + H2O => L-Alanine + L-Glutamate in the cytosol. L-alanyl-gamma-L-glutamate peptidase (EC 3.4.13.18), no gene assigned.
- H2O + Three disacharide linked murein units (tetrapeptide crosslinked tetrapeptide (A2pm->D-ala) & tetrapeptide corsslinked tetrapeptide (A2pm->D-ala)) (middle of chain) => Three disacharide linked murein units (tetrapeptide crosslinked tetrapeptide (A2pm->D-ala), one uncrosslinked tetrapaptide) (middle of chain) in the periplasm. Murein D,D-endopeptidase (murein4px4px4p) (periplasm), no gene assigned.
- Three disacharide linked murein units (tetrapeptide crosslinked tetrapeptide (A2pm->D-ala), one uncrosslinked tetrapaptide) (middle of chain) => N-Acetyl-D-glucosamine(anhydrous)N-Acetylmuramyl-tetrapeptide + Two disacharide linked murein units, tetrapeptide corsslinked tetrapeptide (A2pm->D-ala) (middle of chain) in the periplasm. Murein lytic transglycosylase (murein4px4p4p) (periplasm), encoded by k141_34_14.
- N-Acetyl-D-glucosamine(anhydrous)N-Acetylmuramyl-tetrapeptide + H2O => L-alanine-D-glutamate-meso-2,6-diaminoheptanedioate-D-alanine + N-Acetyl-D-glucosamine(anhydrous)N-Acetylmuramic acid in the periplasm. N-Acetyl-D-glucosamine(anhydrous)N-Acetylmuramyl-tetrapeptide amidase (periplasm), no gene assigned.
- L-alanine-D-glutamate-meso-2,6-diaminoheptanedioate-D-alanine [periplasm] + ATP [cytosol] + H2O [cytosol] => L-alanine-D-glutamate-meso-2,6-diaminoheptanedioate-D-alanine [cytosol] + ADP [cytosol] + H+ [cytosol] + Phosphate [cytosol]. Tetrapeptide (LalaDgluMdapDala) transport via ABC system (periplasm), encoded by k141_72_93 or (k141_67_148 and k141_67_149 and k141_67_152) or (k141_67_149 and k141_72_53 and k141_72_93) or (k141_67_148 and k141_67_149 and k141_67_152 and k141_72_93) or (k141_67_148 and k141_72_53 and k141_72_55 and k141_72_93).
- L-alanine-D-glutamate-meso-2,6-diaminoheptanedioate-D-alanine + ATP + UDP-N-acetylmuramate => ADP + H+ + Phosphate + UDP-N-acetylmuramoyl-L-alanyl-D-gamma-glutamyl-meso-2,6-diaminopimelate-D-alanine in the cytosol. UDP-N-acetylmuramate:L-alanyl-gamma-D-glutamyl-meso-diaminopimelate-D-alanine ligase, encoded by k141_33_27.
- H2O + UDP-N-acetylmuramoyl-L-alanyl-D-gamma-glutamyl-meso-2,6-diaminopimelate-D-alanine => D-Alanine + UDP-N-acetylmuramoyl-L-alanyl-D-gamma-glutamyl-meso-2,6-diaminopimelate in the cytosol. UDP-N-acetylmuramoyl-L-alanyl-D-gamma-glutamyl-meso-2,6-diaminopimelate-D-alanine L,D-carboxypeptidase, no gene assigned.
- N-Acetyl-D-glucosamine(anhydrous)N-Acetylmuramyl-tetrapeptide [periplasm] + H+ [periplasm] => N-Acetyl-D-glucosamine(anhydrous)N-Acetylmuramyl-tetrapeptide [cytosol] + H+ [cytosol]. GlcNAc-anhMurNAc tetrapeptide transport in via proton symport (periplasm), no gene assigned.
- N-Acetyl-D-glucosamine(anhydrous)N-Acetylmuramyl-tetrapeptide + H2O => N-Acetyl-D-glucosamine + 1,6-anhydrous-N-Acetylmuramyl-tetrapeptide in the cytosol. N-Acetyl-D-glucosamine(anhydrous)N-Acetylmuramyl-tetrapeptide beta -1,4-N-acetylglucosaminidase, encoded by k141_33_18.
- N-Acetyl-D-glucosamine + ATP => N-Acetyl-D-glucosamine 6-phosphate + ADP + H+ in the cytosol. N-acetylglucosamine kinase (EC 2.7.1.59), no gene assigned.
- 1,6-anhydrous-N-Acetylmuramyl-tetrapeptide + H2O => L-alanine-D-glutamate-meso-2,6-diaminoheptanedioate-D-alanine + 1,6-anhydrous-N-Acetylmuramate in the cytosol. Anhydrous-N-Acetylmuramyl-tetrapeptide amidase, no gene assigned.
- 1,6-anhydrous-N-Acetylmuramate + ATP + H2O => N-acetylmuramate 6-phosphate + ADP + H+ in the cytosol. 1,6-anhydrous-N-Acetylmuramate kinase, no gene assigned.
- H2O + Two disacharide linked murein units, tetrapeptide corsslinked tetrapeptide (A2pm->D-ala) (middle of chain) => Two linked disacharide tetrapeptide murein units (uncrosslinked, middle of chain) in the periplasm. Murein D,D-endopeptidase (murein4px4p) (periplasm), no gene assigned.
- Two linked disacharide tetrapeptide murein units (uncrosslinked, middle of chain) => 2 N-Acetyl-D-glucosamine(anhydrous)N-Acetylmuramyl-tetrapeptide in the periplasm. Murein lytic transglycosylase (murein4p4p) (periplasm), encoded by k141_34_14.
- H2O + Two disacharide linked murein units, tripeptide crosslinked tripeptide (A2pm->A2pm) (middle of chain) => Two linked disacharide tripeptide murein units (uncrosslinked, middle of chain) in the periplasm. Murein L,D-endopeptidase (murein3px3p) (periplasm), no gene assigned.
- Two linked disacharide tripeptide murein units (uncrosslinked, middle of chain) => 2 N-Acetyl-D-glucosamine(anhydrous)N-Acetylmuramyl-tripeptide in the periplasm. Murein lytic transglycosylase (murein3p3p) (periplasm), encoded by k141_34_14.
- N-Acetyl-D-glucosamine(anhydrous)N-Acetylmuramyl-tripeptide + H2O => L-alanine-D-glutamate-meso-2,6-diaminoheptanedioate + N-Acetyl-D-glucosamine(anhydrous)N-Acetylmuramic acid in the periplasm. N-Acetyl-D-glucosamine(anhydrous)N-Acetylmuramyl-tripeptide amidase (periplasm), no gene assigned.
- L-alanine-D-glutamate-meso-2,6-diaminoheptanedioate [periplasm] + ATP [cytosol] + H2O [cytosol] => L-alanine-D-glutamate-meso-2,6-diaminoheptanedioate [cytosol] + ADP [cytosol] + H+ [cytosol] + Phosphate [cytosol]. Tripeptide (LalaDgluMdap) transport via ABC system (periplasm), encoded by k141_72_93 or (k141_25_12 and k141_67_149 and k141_67_152) or (k141_67_148 and k141_67_149 and k141_67_152) or (k141_67_149 and k141_67_152 and k141_72_93) or (k141_25_12 and k141_67_149 and k141_67_152 and k141_72_93) or (k141_25_12 and k141_67_149 and k141_72_53 and k141_72_93) or (k141_25_12 and k141_72_53 and k141_72_55 and k141_72_93).
- L-alanine-D-glutamate-meso-2,6-diaminoheptanedioate + ATP + UDP-N-acetylmuramate => ADP + H+ + Phosphate + UDP-N-acetylmuramoyl-L-alanyl-D-gamma-glutamyl-meso-2,6-diaminopimelate in the cytosol. UDP-N-acetylmuramate:L-alanyl-gamma-D-glutamyl-meso-diaminopimelate ligase, encoded by k141_33_27.
- N-Acetyl-D-glucosamine(anhydrous)N-Acetylmuramyl-tripeptide [periplasm] + H+ [periplasm] => N-Acetyl-D-glucosamine(anhydrous)N-Acetylmuramyl-tripeptide [cytosol] + H+ [cytosol]. GlcNAc-anhMurNAc tripeptide transport in via proton symport (periplasm), no gene assigned.
- N-Acetyl-D-glucosamine(anhydrous)N-Acetylmuramyl-tripeptide + H2O => L-alanine-D-glutamate-meso-2,6-diaminoheptanedioate + N-Acetyl-D-glucosamine(anhydrous)N-Acetylmuramic acid in the cytosol. N-Acetyl-D-glucosamine(anhydrous)N-Acetylmuramyl-tripeptide amidase, no gene assigned.
- N-Acetyl-D-glucosamine(anhydrous)N-Acetylmuramic acid + H2O => N-Acetyl-D-glucosamine + 1,6-anhydrous-N-Acetylmuramate in the cytosol. N-Acetyl-D-glucosamine(anhydrous)N-Acetylmuramyl beta -1,4-N-acetylglucosaminidase, encoded by k141_33_18.
- N-Acetyl-D-glucosamine(anhydrous)N-Acetylmuramyl-tripeptide + H2O => N-Acetyl-D-glucosamine + 1,6-anhydrous-N-Acetylmuramyl-tripeptide in the cytosol. N-Acetyl-D-glucosamine(anhydrous)N-Acetylmuramyl-tripeptide beta -1,4-N-acetylglucosaminidase, encoded by k141_33_18.
- 1,6-anhydrous-N-Acetylmuramyl-tripeptide + H2O => L-alanine-D-glutamate-meso-2,6-diaminoheptanedioate + 1,6-anhydrous-N-Acetylmuramate in the cytosol. Anhydrous-N-Acetylmuramyl-tripeptide amidase, no gene assigned.
- Two linked disacharide tetrapeptide and tripeptide murein units (uncrosslinked, middle of chain) => N-Acetyl-D-glucosamine(anhydrous)N-Acetylmuramyl-tripeptide + N-Acetyl-D-glucosamine(anhydrous)N-Acetylmuramyl-tetrapeptide in the periplasm. Murein lytic transglycosylase (murein4p3p) (periplasm), encoded by k141_34_14.

Genes: k141_72_93, k141_25_12, k141_67_149, k141_67_152, k141_67_148, k141_72_53, k141_72_55, k141_33_18, k141_34_38, k141_34_14, k141_33_27